AGORA2 Staphylococcus sp HGB0015: Pentose and glucuronate interconversions
Organism: Staphylococcus sp HGB0015
3 reactions and 2 genes.

reaction | equation | compartment | EC | gene rule | PMID
2DHGLCNOR: 2-dehydro-D-gluconate:NADP+ 2-oxidoreductase | 2-Dehydro-D-gluconate + NADP+ ⇌ 2,5-diketo-D-gluconate + H+ + NADPH | cytosol | - | HMPREF1208_RS04935 | -
ABTOXy: L-arabinitol:NADP oxidoreductase | L-arabinitol + NADP+ ⇌ L-arabinose + H+ + NADPH | cytosol | 1.1.1.21 | HMPREF1208_RS05670 | -
UDPGDr: UDPglucoseNAD+ oxidoreductase | H2O + 2 NAD+ + UDPglucose ⇌ 3 H+ + 2 NADH + UDP-D-glucuronate | cytosol | 1.1.1.22 | - | -